Citric Acid Cycle in an organism or community that the file does not name
Subsystem of iECED1_1282 (pascalaldo/bigg_models_data), a genome-scale metabolic model of an organism or community that the file does not name. It holds 14 reactions and 20 genes.

- Fumarate + 2-Demethylmenaquinol 8 -> 2-Demethylmenaquinone 8 + Succinate in the cytosol. fumarate reductase (EC 1.3.99.1), encoded by ECED1_4940 and ECED1_4941 and ECED1_4942 and ECED1_4943.
- ATP + Coenzyme A + Succinate <-> Phosphate + ADP + Succinyl-CoA in the cytosol. succinyl-CoA synthetase (ADP-forming) (EC 6.2.1.5), encoded by ECED1_0697 and ECED1_0698.
- H2O + Fumarate <-> L-Malate in the cytosol. fumarase (EC 4.2.1.2), encoded by ECED1_1811 or ECED1_1810.
- L-Malate + Nicotinamide adenine dinucleotide <-> H+ + Nicotinamide adenine dinucleotide - reduced + Oxaloacetate in the cytosol. malate dehydrogenase (EC 1.1.1.299, 1.1.1.37), encoded by ECED1_3886.
- Acetyl-CoA + Oxaloacetate + H2O -> H+ + Coenzyme A + Citrate in the cytosol. citrate synthase (EC 2.3.3.1, 2.3.3.16, 2.3.3.3), encoded by ECED1_0689.
- Citrate <-> H2O + cis-Aconitate in the cytosol. aconitase (half-reaction A, Citrate hydro-lyase) (EC 4.2.1.3), encoded by ECED1_0122.
- H2O + cis-Aconitate <-> Isocitrate in the cytosol. aconitase (half-reaction B, Isocitrate hydro-lyase) (EC 4.2.1.3), encoded by ECED1_0122.
- Nicotinamide adenine dinucleotide phosphate + Isocitrate <-> 2-Oxoglutarate + Nicotinamide adenine dinucleotide phosphate - reduced + CO2 in the cytosol. isocitrate dehydrogenase (NADP) (EC 1.1.1.42), encoded by ECED1_1280.
- 2-Oxoglutarate + Coenzyme A + Nicotinamide adenine dinucleotide -> Nicotinamide adenine dinucleotide - reduced + Succinyl-CoA + CO2 in the cytosol. 2-Oxogluterate dehydrogenase (EC 1.2.1.52, 1.2.4.2, 1.8.1.4), encoded by ECED1_0120 and ECED1_0695 and ECED1_0696.
- Citrate -> Oxaloacetate + Acetate in the cytosol. Citrate lyase (EC 4.1.3.6), encoded by (ECED1_0612 and ECED1_0613 and ECED1_0614) and ECED1_0611.
- L-Malate + O2 <-> Hydrogen peroxide + Oxaloacetate in the cytosol. malate oxidase (EC 1.1.5.4), no gene assigned.
- Ubiquinone-8 + L-Malate -> Ubiquinol-8 + Oxaloacetate in the cytosol. Malate dehydrogenase (ubiquinone 8 as acceptor), encoded by ECED1_2676.
- Menaquinone 8 + L-Malate -> Oxaloacetate + Menaquinol 8 in the cytosol. Malate dehydrogenase (menaquinone 8 as acceptor), encoded by ECED1_2676.
- Fumarate + Menaquinol 8 -> Menaquinone 8 + Succinate in the cytosol. fumarate reductase, encoded by ECED1_4940 and ECED1_4941 and ECED1_4942 and ECED1_4943.

Genes: ECED1_0122, ECED1_0120, ECED1_0695, ECED1_0696, ECED1_0612, ECED1_0613, ECED1_0614, ECED1_0611, ECED1_0689, ECED1_4940, ECED1_4941, ECED1_4942, ECED1_4943, ECED1_1811, ECED1_1810, ECED1_1280, ECED1_3886, ECED1_2676, ECED1_0697, ECED1_0698